Cysteine and methionine metabolism - Pectobacterium atrosepticum SCRI1043
KEGG pathway eca00270
Organism: Pectobacterium atrosepticum SCRI1043 (Prokaryotes > Bacteria > Enterobacteria > Pectobacterium)
The steps and any description are KEGG's general ones. This genome's genes are matched to them by orthology.
Class: Metabolism > Amino acid metabolism

Cysteine and methionine are sulfur-containing amino acids. Cysteine is synthesized from serine through different pathways in different organism groups. In bacteria and plants, cysteine is converted from serine (via acetylserine) by transfer of hydrogen sulfide. In animals, methionine-derived homocysteine is used as sulfur source and its condensation product with serine (cystathionine) is converted to cysteine. Cysteine is metabolized to pyruvate in multiple routes. Methionine is an essential amino acid, which animals cannot synthesize. In bacteria and plants, methionine is synthesized from aspartate. S-Adenosylmethionine (SAM), synthesized from methionine and ATP, is a methyl group donor in many important transfer reactions including DNA methylation for regulation of gene expression. SAM may also be used to regenerate methionine in the methionine salvage pathway.

Methionine salvage pathway (module M00034, complete in this genome):
1) L-Methionine => S-Adenosyl-L-methionine. Orthophosphate + Diphosphate + S-Adenosyl-L-methionine <=> ATP + L-Methionine + H2O (R00177, EC 2.5.1.6). Catalysed by S-adenosylmethionine synthetase: metK (ECA3920).
2) S-Adenosyl-L-methionine => S-Adenosylmethioninamine. S-Adenosyl-L-methionine + H+ <=> S-Adenosylmethioninamine + CO2 (R00178, EC 4.1.1.50). Catalysed by S-adenosylmethionine decarboxylase: speD (ECA3334).
3) S-Adenosylmethioninamine => 5'-Methylthioadenosine. S-Adenosylmethioninamine + Putrescine <=> 5'-Methylthioadenosine + Spermidine (R01920, EC 2.5.1.16). Catalysed by spermidine synthase: speE (ECA3333).
4) 5'-Methylthioadenosine => 5-Methylthio-D-ribose. 5'-Methylthioadenosine + H2O <=> Adenine + 5-Methylthio-D-ribose (R01401, EC 3.2.2.9). Catalysed by adenosylhomocysteine nucleosidase: mtn (ECA3303).
5) 5-Methylthio-D-ribose => S-Methyl-5-thio-D-ribose 1-phosphate. ATP + 5-Methylthio-D-ribose <=> ADP + S-Methyl-5-thio-D-ribose 1-phosphate (R04143, EC 2.7.1.100). Catalysed by 5-methylthioribose kinase: mtrK (ECA3476).
* Alternative to steps 4-5: 5'-Methylthioadenosine => S-Methyl-5-thio-D-ribose 1-phosphate. 5'-Methylthioadenosine + Orthophosphate <=> Adenine + S-Methyl-5-thio-D-ribose 1-phosphate (R01402, EC 2.4.2.28). Catalysed by purine-nucleoside/S-methyl-5'-thioadenosine phosphorylase / adenosine deaminase: ECA3346.
6) S-Methyl-5-thio-D-ribose 1-phosphate <=> S-Methyl-5-thio-D-ribulose 1-phosphate (R04420, EC 5.3.1.23). Catalysed by methylthioribose-1-phosphate isomerase: ECA3477.
7) S-Methyl-5-thio-D-ribulose 1-phosphate => 2,3-Diketo-5-methylthiopentyl-1-phosphate. S-Methyl-5-thio-D-ribulose 1-phosphate <=> 2,3-Diketo-5-methylthiopentyl-1-phosphate + H2O (R07392, EC 4.2.1.109). Catalysed by methylthioribulose-1-phosphate dehydratase: ECA3487.
8) 2,3-Diketo-5-methylthiopentyl-1-phosphate => 2-Hydroxy-3-keto-5-methylthiopentenyl-1-phosphate. Reaction R07393. No gene is listed for this step.
9) 2-Hydroxy-3-keto-5-methylthiopentenyl-1-phosphate => 1,2-Dihydroxy-5-(methylthio)pent-1-en-3-one. Reaction R07394. No gene is listed for this step.
* Alternative to steps 8-9: 2,3-Diketo-5-methylthiopentyl-1-phosphate => 1,2-Dihydroxy-5-(methylthio)pent-1-en-3-one. 2,3-Diketo-5-methylthiopentyl-1-phosphate + H2O <=> 1,2-Dihydroxy-5-(methylthio)pent-1-en-3-one + Orthophosphate (R07395, EC 3.1.3.77). Catalysed by enolase-phosphatase E1: masA (ECA3486).
10) 1,2-Dihydroxy-5-(methylthio)pent-1-en-3-one => 4-Methylthio-2-oxobutanoic acid. 1,2-Dihydroxy-5-(methylthio)pent-1-en-3-one + Oxygen <=> 4-Methylthio-2-oxobutanoic acid + Formate (R07364, EC 1.13.11.54). Catalysed by 1,2-dihydroxy-3-keto-5-methylthiopentene dioxygenase: ECA2986, ECA3485.
11) 4-Methylthio-2-oxobutanoic acid => L-Methionine. 4-Methylthio-2-oxobutanoic acid + L-Glutamate <=> L-Methionine + 2-Oxoglutarate (R07396, EC 2.6.1.57). Catalysed by aromatic-amino-acid transaminase: tyrB (ECA3670).

Methionine biosynthesis, aspartate => homoserine => methionine (module M00017, complete in this genome):
1) L-Aspartate => 4-Phospho-L-aspartate. ATP + L-Aspartate <=> ADP + 4-Phospho-L-aspartate (R00480, EC 2.7.2.4). Catalysed by aspartate kinase: lysC (ECA3981); bifunctional aspartokinase / homoserine dehydrogenase 1: thrA (ECA3891); bifunctional aspartokinase / homoserine dehydrogenase 2: metL (ECA4251).
2) 4-Phospho-L-aspartate => L-Aspartate 4-semialdehyde. L-Aspartate 4-semialdehyde + Orthophosphate + NADP+ <=> 4-Phospho-L-aspartate + NADPH + H+ (R02291, EC 1.2.1.11). Catalysed by aspartate-semialdehyde dehydrogenase: asd (ECA4155).
3) L-Aspartate 4-semialdehyde <=> L-Homoserine. L-Homoserine + NAD+ <=> L-Aspartate 4-semialdehyde + NADH + H+ (R01773, EC 1.1.1.3). Catalysed by bifunctional aspartokinase / homoserine dehydrogenase 1: thrA; bifunctional aspartokinase / homoserine dehydrogenase 2: metL. Alternatively: L-Homoserine + NADP+ <=> L-Aspartate 4-semialdehyde + NADPH + H+ (R01775, EC 1.1.1.3). Catalysed by bifunctional aspartokinase / homoserine dehydrogenase 1: thrA; bifunctional aspartokinase / homoserine dehydrogenase 2: metL.
4) L-Homoserine <=> O-Succinyl-L-homoserine. Succinyl-CoA + L-Homoserine <=> CoA + O-Succinyl-L-homoserine (R01777, EC 2.3.1.46). Catalysed by homoserine O-acetyltransferase/O-succinyltransferase: ECA0389; homoserine O-succinyltransferase/O-acetyltransferase: metA (ECA3992).
5) O-Succinyl-L-homoserine => L-Cystathionine. O-Succinyl-L-homoserine + L-Cysteine <=> L-Cystathionine + Succinate (R03260, EC 2.5.1.48). Catalysed by cystathionine gamma-synthase: metB (ECA4252).
6) From the product of step 3: L-Homoserine => O-Phospho-L-homoserine. ATP + L-Homoserine <=> ADP + O-Phospho-L-homoserine (R01771, EC 2.7.1.39). Catalysed by homoserine kinase: thrB (ECA3890).
7) O-Phospho-L-homoserine => L-Cystathionine. Reaction R13363. No gene is listed for this step.
8) L-Cystathionine => L-Homocysteine. L-Cystathionine + H2O <=> L-Homocysteine + Ammonia + Pyruvate (R01286, EC 4.4.1.13). Catalysed by cysteine-S-conjugate beta-lyase: metC (ECA0354).
9) L-Homocysteine => L-Methionine. 5-Methyltetrahydrofolate + L-Homocysteine <=> Tetrahydrofolate + L-Methionine (R00946, EC 2.1.1.13). Catalysed by 5-methyltetrahydrofolate--homocysteine methyltransferase: metH (ECA3987). Alternatively: 5-Methyltetrahydropteroyltri-L-glutamate + L-Homocysteine <=> Tetrahydropteroyltri-L-glutamate + L-Methionine (R04405, EC 2.1.1.14). Catalysed by 5-methyltetrahydropteroyltriglutamate--homocysteine methyltransferase: metE (ECA3126), metE (ECA0181).

Cysteine biosynthesis, serine => cysteine (module M00021, complete in this genome):
1) L-Serine <=> O-Acetyl-L-serine. L-Serine + Acetyl-CoA <=> O-Acetyl-L-serine + CoA (R00586, EC 2.3.1.30). Catalysed by serine O-acetyltransferase: cysE (ECA0174).
2) O-Acetyl-L-serine + Hydrogen sulfide => L-Cysteine. O-Acetyl-L-serine + Hydrogen sulfide <=> L-Cysteine + Acetate (R00897, EC 2.5.1.47). Catalysed by cysteine synthase: ECA1156, cysK (ECA0894).

Cysteine biosynthesis, methionine => cysteine (module M00609, partly present):
1) L-Methionine => S-Adenosyl-L-methionine. Reaction R00177 (metK), as in step 1 of module M00034.
2) S-Adenosyl-L-methionine => S-Adenosyl-L-homocysteine. Reaction R10404. No gene is listed for this step.
3) S-Adenosyl-L-homocysteine => S-Ribosyl-L-homocysteine. S-Adenosyl-L-homocysteine + H2O <=> S-Ribosyl-L-homocysteine + Adenine (R00194, EC 3.2.2.9). Catalysed by adenosylhomocysteine nucleosidase: mtn.
4) S-Ribosyl-L-homocysteine => L-Homocysteine. S-Ribosyl-L-homocysteine <=> (S)-4,5-Dihydroxypentane-2,3-dione + L-Homocysteine (R01291, EC 4.4.1.21). Catalysed by S-ribosylhomocysteine lyase: luxS (ECA3362).
5) L-Homocysteine => L-Cystathionine. Reaction R10305. No gene is listed for this step.
6) L-Cystathionine <=> L-Cysteine. Reaction R01001. No gene is listed for this step.

Further reactions:
* L-Serine + L-Homocysteine => L-Cystathionine. L-Serine + L-Homocysteine <=> L-Cystathionine + H2O (R01290, EC 4.2.1.22). Catalysed by cystathionine beta-synthase: ECA4113.
* Methanethiol => L-Methionine. O-Acetyl-L-homoserine + Methanethiol <=> L-Methionine + Acetate (R00651, EC 2.5.1.49). Catalysed by O-acetylhomoserine (thiol)-lyase: ECA0820.
* S-Adenosyl-L-methionine => N-Acyl-L-homoserine lactone + 5'-Methylthioadenosine. Acyl-[acyl-carrier protein] + S-Adenosyl-L-methionine <=> Acyl-carrier protein + 5'-Methylthioadenosine + N-Acyl-L-homoserine lactone (R08940, EC 2.3.1.184). Catalysed by acyl homoserine lactone synthase: expI (ECA0105).
* 1,2-Dihydroxy-5-(methylthio)pent-1-en-3-one => 3-(Methylthio)propanoate. 1,2-Dihydroxy-5-(methylthio)pent-1-en-3-one + Oxygen <=> 3-(Methylthio)propanoate + Formate + CO (R07363, EC 1.13.11.53). Catalysed by 1,2-dihydroxy-3-keto-5-methylthiopentene dioxygenase: ECA2986, ECA3485.
* L-Homocysteine => L-Methionine. S-Methyl-L-methionine + L-Homocysteine <=> 2 L-Methionine (R11063, EC 2.1.1.10). Catalysed by homocysteine S-methyltransferase: mmuM (ECA2797).
* L-Homoserine => O-Acetyl-L-homoserine. Acetyl-CoA + L-Homoserine <=> CoA + O-Acetyl-L-homoserine (R01776, EC 2.3.1.31). Catalysed by homoserine O-acetyltransferase/O-succinyltransferase: ECA0389; homoserine O-succinyltransferase/O-acetyltransferase: metA.
* O-Acetyl-L-homoserine => L-Homocysteine. O-Acetyl-L-homoserine + Hydrogen sulfide <=> L-Homocysteine + Acetate (R01287, EC 2.5.1.49). Catalysed by O-acetylhomoserine (thiol)-lyase: ECA0820.
* O-Acetyl-L-homoserine => L-Homocysteine. O-Acetyl-L-homoserine + Thiosulfate + Thioredoxin + H+ <=> L-Homocysteine + Sulfite + Thioredoxin disulfide + Acetate (R02026). Catalysed by cystathionine gamma-synthase: metB; O-acetylhomoserine (thiol)-lyase: ECA0820.
* O-Acetyl-L-homoserine => L-Cystathionine. O-Acetyl-L-homoserine + L-Cysteine <=> L-Cystathionine + Acetate (R03217, EC 2.5.1.48). Catalysed by cystathionine gamma-synthase: metB.
* O-Succinyl-L-homoserine => 2-Oxobutanoate. O-Succinyl-L-homoserine + H2O <=> 2-Oxobutanoate + Succinate + Ammonia (R00999, EC 2.5.1.48). Catalysed by cystathionine gamma-synthase: metB.
* 2-Oxobutanoate <=> (S)-2-Aminobutanoate. (S)-2-Aminobutanoate + 2-Oxoglutarate <=> 2-Oxobutanoate + L-Glutamate (R10991, EC 2.6.1.42). Catalysed by branched-chain amino acid aminotransferase: ilvE (ECA4227), ECA2971.
* (S)-2-Aminobutanoate => gamma-L-Glutamyl-L-2-aminobutyrate. ATP + L-Glutamate + (S)-2-Aminobutanoate <=> ADP + Orthophosphate + gamma-L-Glutamyl-L-2-aminobutyrate (R10993, EC 6.3.2.2). Catalysed by glutamate---cysteine ligase: gshA (ECA3363).
* gamma-L-Glutamyl-L-2-aminobutyrate => Ophthalmate. ATP + gamma-L-Glutamyl-L-2-aminobutyrate + Glycine <=> ADP + Orthophosphate + Ophthalmate (R10994, EC 6.3.2.3). Catalysed by glutathione synthase: gshB (ECA3924).
* O-Succinyl-L-homoserine => L-Homocysteine. O-Succinyl-L-homoserine + Hydrogen sulfide <=> L-Homocysteine + Succinate (R01288, EC 2.5.1.48). Catalysed by cystathionine gamma-synthase: metB.
* L-Cysteine <=> Pyruvate. L-Cysteine + H2O <=> Hydrogen sulfide + Pyruvate + Ammonia (R00782, EC 4.4.1.13). Catalysed by cysteine-S-conjugate beta-lyase: metC.
* 3-Sulfino-L-alanine => 3-Sulfinylpyruvate. 3-Sulfino-L-alanine + 2-Oxoglutarate <=> 3-Sulfinylpyruvate + L-Glutamate (R02619, EC 2.6.1.1). Catalysed by aspartate aminotransferase: aatA (ECA4485); aspartate aminotransferase: aspC (ECA2543).
* Mercaptopyruvate => Pyruvate. Mercaptopyruvate + Thioredoxin <=> Hydrogen sulfide + Pyruvate + Thioredoxin disulfide (R03105, EC 2.8.1.2). Catalysed by thiosulfate/3-mercaptopyruvate sulfurtransferase: sseA (ECA3227).
* L-Cysteine <=> Mercaptopyruvate. L-Cysteine + 2-Oxoglutarate <=> Mercaptopyruvate + Glutamate (R00896, EC 2.6.1.1). Catalysed by aspartate aminotransferase: aatA; aspartate aminotransferase: aspC.
* L-Cysteate <=> 3-Sulfopyruvate. L-Cysteate + 2-Oxoglutarate <=> 3-Sulfopyruvate + L-Glutamate (R02433, EC 2.6.1.1). Catalysed by aspartate aminotransferase: aatA; aspartate aminotransferase: aspC.
* L-Cysteate => HSO3- + Pyruvate. L-Cysteate + H2O <=> Pyruvate + HSO3- + Ammonia (R07634, EC 4.4.1.25). Catalysed by L-cysteate sulfo-lyase: ECA1531.
* L-Cysteine <=> D-Cysteine (R00903, EC 5.1.1.10). Catalysed by amino-acid racemase: ECA1293.
* L-Cystine => Thiocysteine. L-Cystine + H2O <=> Pyruvate + Ammonia + Thiocysteine (R02408, EC 4.4.1.13). Catalysed by cysteine-S-conjugate beta-lyase: metC.
* L-Serine => Dehydroalanine. L-Serine <=> Dehydroalanine + H2O (R00590, EC 4.3.1.17). Catalysed by L-serine dehydratase: sdaA (ECA2380), sdaB (ECA3159).
* O-Phospho-L-serine <=> 3-Phosphonooxypyruvate. O-Phospho-L-serine + 2-Oxoglutarate <=> 3-Phosphonooxypyruvate + L-Glutamate (R04173, EC 2.6.1.52). Catalysed by phosphoserine aminotransferase: serC (ECA2594).
* 3-Phosphonooxypyruvate <=> 3-Phospho-D-glycerate. 3-Phospho-D-glycerate + NAD+ <=> 3-Phosphonooxypyruvate + NADH + H+ (R01513, EC 1.1.1.95). Catalysed by D-3-phosphoglycerate dehydrogenase / 2-oxoglutarate reductase: serA (ECA3905).
* O-Phospho-L-serine => L-Cysteine. O-Phospho-L-serine + Hydrogen sulfide <=> L-Cysteine + Orthophosphate (R07274, EC 2.5.1.47). Catalysed by cysteine synthase: ECA1156, cysK.
* O-Acetyl-L-serine => S-Sulfo-L-cysteine. O-Acetyl-L-serine + Thiosulfate <=> S-Sulfo-L-cysteine + Acetate (R03132, EC 2.5.1.144). Catalysed by S-sulfo-L-cysteine synthase (O-acetyl-L-serine-dependent): cysM (ECA0886).
* L-Methionine S-oxide => L-Methionine. L-Methionine + Thioredoxin disulfide + H2O <=> L-Methionine S-oxide + Thioredoxin (R02025, EC 1.8.4.14). Catalysed by L-methionine (R)-S-oxide reductase: ECA2461.
* (2R)-3-Sulfolactate <=> 3-Sulfopyruvate. (2R)-3-Sulfolactate + NAD+ <=> 3-Sulfopyruvate + NADH + H+ (R07136, EC 1.1.1.37). Catalysed by malate dehydrogenase: mdh (ECA0685).
* D-Cysteate + H2O <=> Pyruvate + HSO3- + Ammonia (R13759). Catalysed by L-cysteate sulfo-lyase: ECA1531.

Modules complete in this genome:
* Cysteine biosynthesis, serine => cysteine (M00021)
* Methionine salvage pathway (M00034)
* Methionine biosynthesis, aspartate => homoserine => methionine (M00017)
